Transport in an organism or community that the file does not name
Subsystem of SRR9206004.asm1 (Gibbons-Lab/2021_microbiome_course_data), a genome-scale metabolic model of an organism or community that the file does not name. It holds 130 reactions and 88 genes.
The model file names no subsystems; reactions are grouped by the subsystem or pathway that their identifiers have in BiGG, VMH, KEGG or MetaCyc, so a group may be only a fragment of its pathway.

1. 3  AMP transport inout via proton symport
   3 AMP [extracellular space] + H+ [extracellular space] → 3 AMP [cytosol] + H+ [cytosol]

2. 3  CMP transport in via proton symport
   3 CMP [extracellular space] + H+ [extracellular space] → 3 CMP [cytosol] + H+ [cytosol]

3. 3 methylbutanoic acid transport H symport
   3 methylbutanoic acid [cytosol] + H+ [cytosol] ⇌ 3 methylbutanoic acid [extracellular space] + H+ [extracellular space]

4. 3  UMP transport in via proton symport
   3 UMP [extracellular space] + H+ [extracellular space] → 3 UMP [cytosol] + H+ [cytosol]

5. MNXR68734
   4-Hydroxy-benzyl alcohol [extracellular space] ⇌ 4-Hydroxy-benzyl alcohol [cytosol]

6. Trans-4-Hydroxy-L-proline transport (transport mechanism unknown - evidence from biolog data)
   Trans 4 Hydroxy L proline [extracellular space] ⇌ Trans 4 Hydroxy L proline [cytosol]

7. 5 Methylthio D ribose transport inout via proton symport
   5-Methylthio-D-ribose [extracellular space] + H+ [extracellular space] → 5-Methylthio-D-ribose [cytosol] + H+ [cytosol]

8. L arabinitol transport via passive diffusion
   L Arabinitol [extracellular space] ⇌ L Arabinitol [cytosol]

9. L-alanine transport via ABC system
   L-Alanine [extracellular space] + ATP [cytosol] + H2O [cytosol] → ADP [cytosol] + L-Alanine [cytosol] + H+ [cytosol] + Phosphate [cytosol]
   Genes: k141_12_545 or k141_14_108 or k141_1_134

10. L-arabinose transport via proton symport
   L-Arabinose [extracellular space] + H+ [extracellular space] → L-Arabinose [cytosol] + H+ [cytosol]
   Genes: k141_33_101 or k141_33_22

11. L asparagine reversible transport via proton symport
   L-Asparagine [extracellular space] + H+ [extracellular space] → L-Asparagine [cytosol] + H+ [cytosol]
   Genes: k141_47_124

12. L-aspartate transport via ABC system, EC 3.6.3.21
   L-Aspartate [extracellular space] + ATP [cytosol] + H2O [cytosol] → ADP [cytosol] + L-Aspartate [cytosol] + H+ [cytosol] + Phosphate [cytosol]
   Genes: k141_12_545 or k141_1_134

13. L aspartate reversible transport via proton symport
   L-Aspartate [extracellular space] + H+ [extracellular space] → L-Aspartate [cytosol] + H+ [cytosol]
   Genes: k141_47_124

14. Biotin ABC transporter
   ATP [cytosol] + Biotin [extracellular space] + H2O [cytosol] → ADP [cytosol] + Biotin [cytosol] + H+ [cytosol] + Phosphate [cytosol]
   Genes: k141_24_35

15. Calcium efflux  via ABC system, EC 3.6.3.8
   ATP [cytosol] + Calcium [cytosol] + H2O [cytosol] → ADP [cytosol] + Calcium [extracellular space] + H+ [cytosol] + Phosphate [cytosol]
   Genes: k141_48_58

16. Cytochrome c peroxidase
   2 Ferrocytochrome c C42H53FeN8O6S2 [cytosol] + Hydrogen peroxide [periplasm] → 2 Ferricytochrome c C42H52FeN8O6S2 [cytosol] + 2 H2O [periplasm]
   Genes: k141_12_442

17. Cadmium transport out via ABC system, EC 3.6.3.3, 3.6.3.46
   ATP [cytosol] + Cadmium [cytosol] + H2O [cytosol] → ADP [cytosol] + Cadmium [extracellular space] + H+ [cytosol] + Phosphate [cytosol]
   Genes: k141_12_236 or k141_39_364

18. Choline transport via ABC system
   ATP [cytosol] + Choline [extracellular space] + H2O [cytosol] → ADP [cytosol] + Choline [cytosol] + H+ [cytosol] + Phosphate [cytosol]
   Genes: k141_5_9 or (k141_5_287 and k141_5_9)

19. Choline sulfate transport in via ABC system
   ATP [cytosol] + Choline sulfate [extracellular space] + H2O [cytosol] → ADP [cytosol] + Choline sulfate [cytosol] + H+ [cytosol] + Phosphate [cytosol]
   Genes: k141_5_9

20. Cresol transport via diffusion
   4-Cresol [cytosol] → 4-Cresol [extracellular space]

21. L-cysteine transport via ABC system, EC 3.6.3.21
   ATP [cytosol] + L-Cysteine [extracellular space] + H2O [cytosol] → ADP [cytosol] + L-Cysteine [cytosol] + H+ [cytosol] + Phosphate [cytosol]
   Genes: k141_12_545 or k141_1_134

22. Major Facilitator(MFS) TCDB:2.A.1.14.6
   Chloride [extracellular space] ⇌ Chloride [cytosol]
   Genes: k141_21_498

23. D-alanine transport via proton symport
   D-Alanine [extracellular space] + H+ [extracellular space] → D-Alanine [cytosol] + H+ [cytosol]
   Genes: k141_21_105

24. Dodecanoate transport via proton symport
   Dodecanoate (n-C12:0) [periplasm] + H+ [periplasm] → Dodecanoate (n-C12:0) [cytosol] + H+ [cytosol]

25. 5-Deoxy-D-ribose transport by diffusion
   5'-deoxyribose [cytosol] → 5'-deoxyribose [extracellular space]

26. D-serine transport via proton symport
   H+ [extracellular space] + D-Serine [extracellular space] → H+ [cytosol] + D-Serine [cytosol]
   Genes: k141_21_105

27. 1-deoxy-d-xyluose transport
   1-deoxy-D-xylulose [extracellular space] ⇌ 1-deoxy-D-xylulose [periplasm]

28. Iron (II) transport via ABC system
   ATP [cytosol] + Fe2+ [extracellular space] + H2O [cytosol] → ADP [cytosol] + Fe2+ [cytosol] + H+ [cytosol] + Phosphate [cytosol]
   Genes: k141_12_373 or k141_39_250 or (k141_12_373 and k141_32_4 and k141_39_315)

29. Iron (III) transport via ABC system, EC 3.6.3.30
   ATP [cytosol] + Iron (Fe3+) [extracellular space] + H2O [cytosol] → ADP [cytosol] + Iron (Fe3+) [cytosol] + H+ [cytosol] + Phosphate [cytosol]
   Genes: k141_12_554 or k141_12_828 or k141_2_2 or k141_31_92 or k141_32_4 or k141_39_314 or (k141_12_554 and k141_32_4) or (k141_2_2 and k141_32_4) or (k141_32_4 and k141_39_314)

30. Iron  III  dicitrate transport via ABC system
   ATP [cytosol] + 2 Citrate [extracellular space] + Iron (Fe3+) [extracellular space] + H2O [cytosol] → ADP [cytosol] + 2 Citrate [cytosol] + Iron (Fe3+) [cytosol] + H+ [cytosol] + Phosphate [cytosol]
   Genes: k141_27_6 or k141_32_4 or k141_39_314 or k141_40_40 or (k141_12_372 and k141_2_2) or (k141_27_6 and k141_39_315) or (k141_39_314 and k141_39_315)

31. D-fructose transport in via proton symport (periplasm)
   D-Fructose [periplasm] + H+ [periplasm] → D-Fructose [cytosol] + H+ [cytosol]
   Genes: k141_12_437

32. Galactomannan transport via ABC system
   ATP [cytosol] + Galactomannan(n=4 repeat units mannose, alpha-1,4 man) [extracellular space] + H2O [cytosol] → ADP [cytosol] + Galactomannan(n=4 repeat units mannose, alpha-1,4 man) [cytosol] + H+ [cytosol] + Phosphate [cytosol]
   Genes: k141_14_110

33. Galactomannan transport via ABC system
   ATP [cytosol] + Galactomannan(n=6 repeat units mannose, alpha-1,4 man) [extracellular space] + H2O [cytosol] → ADP [cytosol] + Galactomannan(n=6 repeat units mannose, alpha-1,4 man) [cytosol] + H+ [cytosol] + Phosphate [cytosol]
   Genes: k141_14_110

34. D-Galacturonate transport (transport mechanism unknown - evidence from biolog data)
   D-Galacturonate [extracellular space] ⇌ D-Galacturonate [cytosol]

35. D-galacturonate transport via proton symport, reversible
   D-Galacturonate [extracellular space] + H+ [extracellular space] → D-Galacturonate [cytosol] + H+ [cytosol]
   Genes: k141_33_55

36. D galactose transport in via proton symport
   D-Galactose [extracellular space] + H+ [extracellular space] → D-Galactose [cytosol] + H+ [cytosol]
   Genes: k141_22_7 or k141_33_101 or k141_36_94

37. Glucomannan transport via ABC system
   ATP [cytosol] + Glucomannan (n=4 repeat units, glc beta-1,4 man) [extracellular space] + H2O [cytosol] → ADP [cytosol] + Glucomannan (n=4 repeat units, glc beta-1,4 man) [cytosol] + H+ [cytosol] + Phosphate [cytosol]
   Genes: k141_14_110

38. Glucomannan transport via ABC system
   ATP [cytosol] + Glucomannan (n=6 repeat units, glc beta-1,4 man) [extracellular space] + H2O [cytosol] → ADP [cytosol] + Glucomannan (n=6 repeat units, glc beta-1,4 man) [cytosol] + H+ [cytosol] + Phosphate [cytosol]
   Genes: k141_14_110

39. D-glucuronate transport via proton symport, reversible
   D-Glucuronate [extracellular space] + H+ [extracellular space] → D-Glucuronate [cytosol] + H+ [cytosol]
   Genes: k141_33_55

40. L-glutamine transport via ABC system, EC 3.6.3.21
   ATP [cytosol] + L-Glutamine [extracellular space] + H2O [cytosol] → ADP [cytosol] + L-Glutamine [cytosol] + H+ [cytosol] + Phosphate [cytosol]
   Genes: k141_12_338 or k141_12_545 or k141_14_110 or k141_1_134 or k141_1_231 or k141_5_287

41. Glucan transport via ATP transporter
   ATP [cytosol] + Beta-1,3/1,4-glucan (Barley, n=6, Glc beta1->3,4 Glc) [extracellular space] + H2O [cytosol] → ADP [cytosol] + Beta-1,3/1,4-glucan (Barley, n=6, Glc beta1->3,4 Glc) [cytosol] + H+ [cytosol] + Phosphate [cytosol]

42. Glucan transport via ATP transporter
   ATP [cytosol] + Beta-1,3/1,4-glucan (Barley, n=4, Glc beta1->3,4 Glc) [extracellular space] + H2O [cytosol] → ADP [cytosol] + Beta-1,3/1,4-glucan (Barley, n=4, Glc beta1->3,4 Glc) [cytosol] + H+ [cytosol] + Phosphate [cytosol]

43. L-glutamate transport via ABC system, EC 3.6.3.21
   ATP [cytosol] + L-Glutamate [extracellular space] + H2O [cytosol] → ADP [cytosol] + L-Glutamate [cytosol] + H+ [cytosol] + Phosphate [cytosol]
   Genes: k141_12_545 or k141_1_134 or k141_1_231

44. Glycine betaine transport via ABC system
   ATP [cytosol] + Glycine betaine [extracellular space] + H2O [cytosol] → ADP [cytosol] + Glycine betaine [cytosol] + H+ [cytosol] + Phosphate [cytosol]
   Genes: k141_5_9 or (k141_5_10 and k141_5_9) or (k141_5_287 and k141_5_9) or (k141_5_10 and k141_5_11 and k141_5_9)

45. Glycine transport via ABC system
   ATP [cytosol] + Glycine [periplasm] + H2O [cytosol] → ADP [cytosol] + Glycine [cytosol] + H+ [cytosol] + Phosphate [cytosol]
   Genes: k141_1_134 or k141_31_92

46. Glutathione transport
   ATP [cytosol] + Reduced glutathione [extracellular space] + H2O [cytosol] → ADP [cytosol] + Reduced glutathione [cytosol] + H+ [cytosol] + Phosphate [cytosol]
   Genes: k141_1_134

47. H2s transport (diffusion)
   Hydrogen sulfide [cytosol] ⇌ Hydrogen sulfide [extracellular space]
   Genes: none (spontaneous)

48. Bicarbonate transport via ABC
   ATP [cytosol] + H2O [cytosol] + Bicarbonate [extracellular space] → ADP [cytosol] + H+ [cytosol] + Bicarbonate [cytosol] + Phosphate [cytosol]
   Genes: k141_39_42

49. Heme transport via ABC system, EC 3.6.3.41
   ATP [cytosol] + H2O [cytosol] + Protoheme [extracellular space] → ADP [cytosol] + H+ [cytosol] + Protoheme [cytosol] + Phosphate [cytosol]
   Genes: k141_39_125 or (k141_32_4 and k141_39_315)

50. L-histidine transport via ABC system, EC 3.6.3.21
   ATP [cytosol] + H2O [cytosol] + L-Histidine [extracellular space] → ADP [cytosol] + H+ [cytosol] + L-Histidine [cytosol] + Phosphate [cytosol]
   Genes: k141_12_545 or k141_14_110 or k141_1_134

51. Hydroxymethl pyrimidine phosphate ABC transport
   4-Amino-5-hydroxymethyl-2-methylpyrimidine [extracellular space] + ATP [cytosol] + H2O [cytosol] → 4-Amino-5-hydroxymethyl-2-methylpyrimidine [cytosol] + ADP [cytosol] + H+ [cytosol] + Phosphate [cytosol]
   Genes: k141_39_42 or k141_5_21

52. Na+/succinate symporter
   Sodium [extracellular space] + Succinate [extracellular space] → Sodium [cytosol] + Succinate [cytosol]
   Genes: k141_39_164

53. L-isoleucine transport via ABC system
   ATP [cytosol] + H2O [cytosol] + L-Isoleucine [extracellular space] → ADP [cytosol] + H+ [cytosol] + L-Isoleucine [cytosol] + Phosphate [cytosol]
   Genes: k141_12_545 or k141_14_108 or k141_1_134

54. Inositol transport in via proton symport
   H+ [extracellular space] + Myo-Inositol [extracellular space] → H+ [cytosol] + Myo-Inositol [cytosol]
   Genes: k141_33_101

55. L-leucine transport via ABC system
   ATP [cytosol] + H2O [cytosol] + L-Leucine [extracellular space] → ADP [cytosol] + H+ [cytosol] + L-Leucine [cytosol] + Phosphate [cytosol]
   Genes: k141_12_545 or k141_14_108 or k141_1_134

56. L-leucine transport in via sodium symport
   L-Leucine [periplasm] + Sodium [periplasm] ⇌ L-Leucine [cytosol] + Sodium [cytosol]

57. L leucine reversible transport via proton symport
   H+ [extracellular space] + L-Leucine [extracellular space] → H+ [cytosol] + L-Leucine [cytosol]
   Genes: k141_1_29

58. Lipoate transport via proton symport
   H+ [extracellular space] + Lipoate [extracellular space] → H+ [cytosol] + Lipoate [cytosol]
   Genes: k141_39_8

59. Laminoribiose transport via ABC-transporter
   ATP [cytosol] + H2O [cytosol] + Laminaribiose [extracellular space] → ADP [cytosol] + H+ [cytosol] + Laminaribiose [cytosol] + Phosphate [cytosol]

60. D-Malate transport (transport mechanism unknown - evidence from biolog data)
   D-Malate [extracellular space] ⇌ D-Malate [cytosol]

61. L malate reversible transport via proton symport
   H+ [extracellular space] + L-Malate [extracellular space] → H+ [cytosol] + L-Malate [cytosol]
   Genes: k141_47_124

62. Namalate symporter
   L-Malate [extracellular space] + Sodium [extracellular space] → L-Malate [cytosol] + Sodium [cytosol]
   Genes: k141_39_164

63. Mannotetraose transport via ABC transporter
   ATP [cytosol] + H2O [cytosol] + Mannotetraose [extracellular space] → ADP [cytosol] + H+ [cytosol] + Mannotetraose [cytosol] + Phosphate [cytosol]

64. Melibiose transport (transport mechanism unknown - evidence from biolog data)
   Melibiose [extracellular space] ⇌ Melibiose [cytosol]

65. L methionine R oxide transport via ABC system
   ATP [cytosol] + H2O [cytosol] + L methionine R oxide [extracellular space] → ADP [cytosol] + H+ [cytosol] + L methionine R oxide [cytosol] + Phosphate [cytosol]
   Genes: k141_1_134 or k141_5_9

66. L methionine S oxide transport via ABC system
   ATP [cytosol] + H2O [cytosol] + L Methionine S oxide [extracellular space] → ADP [cytosol] + H+ [cytosol] + L Methionine S oxide [cytosol] + Phosphate [cytosol]
   Genes: k141_1_134 or k141_5_9

67. L-methionine transport via ABC system
   ATP [cytosol] + H2O [cytosol] + L-Methionine [extracellular space] → ADP [cytosol] + H+ [cytosol] + L-Methionine [cytosol] + Phosphate [cytosol]
   Genes: k141_12_545 or k141_1_134 or k141_39_108 or k141_5_287 or k141_5_9

68. Na+/fumarate symporter
   Fumarate [extracellular space] + Sodium [extracellular space] → Fumarate [cytosol] + Sodium [cytosol]
   Genes: k141_39_164

69. Methanesulfonate transport via ABC system
   ATP [cytosol] + H2O [cytosol] + Methanesulfonate [extracellular space] → ADP [cytosol] + H+ [cytosol] + Methanesulfonate [cytosol] + Phosphate [cytosol]
   Genes: k141_12_195

70. NADH: quinone oxidoreductas, NQR-type
   4 H+ [cytosol] + Sodium [cytosol] + NADH [cytosol] + Ubiquinone-8 [cytosol] → 3 H+ [periplasm] + Sodium [periplasm] + NAD+ [cytosol] + Ubiquinol-8 [cytosol]
   Genes: k141_12_216 and k141_12_218 and k141_12_219 and k141_12_220

71. Potassium/sodium symport system (periplasm)
   Potassium [periplasm] + Sodium [periplasm] → Potassium [cytosol] + Sodium [cytosol]
   Genes: k141_39_451

72. Potassium transport via uniport (facilitated diffusion)
   Potassium [extracellular space] ⇌ Potassium [cytosol]
   Genes: k141_21_95

73. NAKtr
   Potassium [cytosol] + Sodium [extracellular space] → Potassium [extracellular space] + Sodium [cytosol]
   Genes: k141_39_354

74. Potassium ABC transporter, EC 3.6.3.10, 3.6.3.12
   ATP [cytosol] + H2O [cytosol] + Potassium [extracellular space] → ADP [cytosol] + H+ [cytosol] + Potassium [cytosol] + Phosphate [cytosol]
   Genes: k141_1_115 or k141_1_116 or k141_3_39 or (k141_1_115 and k141_1_116) or (k141_1_114 and k141_1_115 and k141_1_116)

75. Sodium proton antiporter (H:NA is 2)
   2 H+ [extracellular space] + Sodium [cytosol] → 2 H+ [cytosol] + Sodium [extracellular space]
   Genes: k141_33_33 or k141_36_90 or (k141_36_90 and k141_39_257)

76. Octadecenoate transport via proton symport
   H+ [periplasm] + Octadecenoate (n-C18:1) [periplasm] → H+ [cytosol] + Octadecenoate (n-C18:1) [cytosol]

77. OXAt_1
   Oxalate [extracellular space] ⇌ Oxalate [cytosol]

78. PIMEtr
   Pimelate [extracellular space] → Pimelate [cytosol]

79. Phosphate transport via ABC system, EC 3.6.3.27
   ATP [cytosol] + H2O [cytosol] + Phosphate [extracellular space] → ADP [cytosol] + H+ [cytosol] + 2 Phosphate [cytosol]
   Genes: k141_5_409 or k141_5_410 or k141_5_411 or k141_5_412 or (k141_5_410 and k141_5_412) or (k141_5_411 and k141_5_412) or (k141_5_409 and k141_5_410 and k141_5_412) or (k141_5_409 and k141_5_411 and k141_5_412) or (k141_5_410 and k141_5_411 and k141_5_412) or (k141_5_409 and k141_5_410 and k141_5_411 and k141_5_412)

80. Phosphate transport in/out via three Na+ symporter
   3 Sodium [extracellular space] + Phosphate [extracellular space] → 3 Sodium [cytosol] + Phosphate [cytosol]
   Genes: k141_48_68

81. Inorganic diphosphatase (sodium translocation)
   H2O [cytosol] + Sodium [cytosol] + Diphosphate [cytosol] → H+ [cytosol] + Sodium [extracellular space] + 2 Phosphate [cytosol]
   Genes: k141_1_394

82. Diphosphate transport in via ABC system
   ATP [cytosol] + H2O [cytosol] + Diphosphate [extracellular space] → ADP [cytosol] + H+ [cytosol] + Phosphate [cytosol] + Diphosphate [cytosol]
   Genes: k141_5_409 and k141_5_410 and k141_5_412

83. L-proline transport via ABC system
   ATP [cytosol] + H2O [cytosol] + L-Proline [extracellular space] → ADP [cytosol] + H+ [cytosol] + Phosphate [cytosol] + L-Proline [cytosol]
   Genes: k141_12_545 or k141_1_134 or (k141_5_10 and k141_5_9) or (k141_5_10 and k141_5_11 and k141_5_9)

84. Putrescine transport via ABC system, EC 3.6.3.31
   ATP [cytosol] + H2O [cytosol] + Putrescine [extracellular space] → ADP [cytosol] + H+ [cytosol] + Phosphate [cytosol] + Putrescine [cytosol]
   Genes: k141_12_828 or (k141_12_826 and k141_12_828) or (k141_12_827 and k141_12_828) or (k141_12_825 and k141_12_826 and k141_12_828) or (k141_12_825 and k141_12_826 and k141_12_827 and k141_12_828)

85. Agmatine/putrescine antiporter (periplasm)
   Agmatine [periplasm] + Putrescine [cytosol] ⇌ Agmatine [cytosol] + Putrescine [periplasm]

86. Raffinose transport in via proton symport
   H+ [extracellular space] + Raffinose [extracellular space] → H+ [cytosol] + Raffinose [cytosol]

87. Riboflavin transport in via proton symport
   H+ [extracellular space] + Riboflavin C17H20N4O6 [extracellular space] → H+ [cytosol] + Riboflavin C17H20N4O6 [cytosol]
   Genes: k141_24_35

88. L-Rhamnose transport (transport mechanism unknown - evidence from biolog data)
   L-Rhamnose [extracellular space] ⇌ L-Rhamnose [cytosol]

89. SALCt
   Salicylate [extracellular space] ⇌ Salicylate [cytosol]

90. L-serine transport via ABC system (periplasm)
   ATP [cytosol] + H2O [cytosol] + L-Serine [periplasm] → ADP [cytosol] + H+ [cytosol] + Phosphate [cytosol] + L-Serine [cytosol]
   Genes: k141_31_92

91. Siderophore Mediated Iron Acquisition: Staphyloferrin B transport via ABC
   ATP [cytosol] + H2O [cytosol] + Iron bound extracellular staphyloferrin A [extracellular space] → ADP [cytosol] + Fe2+ [cytosol] + H+ [cytosol] + Phosphate [cytosol] + Staphyloferrin A [cytosol]
   Genes: k141_12_373 and k141_32_4 and k141_39_315

92. Siderophore Mediated Iron Acquisition: Staphyloferrin A export
   ATP [cytosol] + H2O [cytosol] + Staphyloferrin A [cytosol] → ADP [cytosol] + H+ [cytosol] + Phosphate [cytosol] + Staphyloferrin A [extracellular space]
   Genes: k141_12_373

93. Sulfate transport in via proton symport
   H+ [extracellular space] + Sulfate [extracellular space] → H+ [cytosol] + Sulfate [cytosol]
   Genes: k141_7_70

94. Spermidine transport via ABC system, EC 3.6.3.31
   ATP [cytosol] + H2O [cytosol] + Spermidine [extracellular space] → ADP [cytosol] + H+ [cytosol] + Phosphate [cytosol] + Spermidine [cytosol]
   Genes: k141_12_826 or k141_12_828 or (k141_12_826 and k141_12_828) or (k141_12_827 and k141_12_828) or (k141_12_825 and k141_12_826 and k141_12_828) or (k141_12_825 and k141_12_826 and k141_12_827 and k141_12_828)

95. Sulfate transport via ABC system, EC 3.6.3.25
   ATP [cytosol] + H2O [cytosol] + Sulfate [extracellular space] → ADP [cytosol] + H+ [cytosol] + Phosphate [cytosol] + Sulfate [cytosol]
   Genes: k141_14_110 or k141_7_70

96. Sulfur diffusion
   Sulfur [extracellular space] ⇌ Sulfur [cytosol]
   Genes: none (spontaneous)

97. Thiamine transport via ABC system
   ATP [cytosol] + H2O [cytosol] + Thiamin [extracellular space] → ADP [cytosol] + H+ [cytosol] + Phosphate [cytosol] + Thiamin [cytosol]
   Genes: k141_39_42 or k141_5_21

98. Urate permease
   H+ [extracellular space] + Urate [extracellular space] → H+ [cytosol] + Urate [cytosol]
   Genes: k141_12_330 or k141_21_108

99. Uracil transport in via proton symport
   H+ [extracellular space] + Uracil [extracellular space] → H+ [cytosol] + Uracil [cytosol]
   Genes: k141_12_330 or k141_21_108

100. L-valine transport via ABC system
   ATP [cytosol] + H2O [cytosol] + L-Valine [extracellular space] → ADP [cytosol] + H+ [cytosol] + Phosphate [cytosol] + L-Valine [cytosol]
   Genes: k141_12_545 or k141_14_108 or k141_1_134

101. L valine reversible transport via proton symport
   H+ [extracellular space] + L-Valine [extracellular space] → H+ [cytosol] + L-Valine [cytosol]
   Genes: k141_1_29

102. Xanthine transport in via proton symport
   H+ [extracellular space] + Xanthine [extracellular space] → H+ [cytosol] + Xanthine [cytosol]
   Genes: k141_12_330 or k141_21_108

103. Xylotriose ABC transport
   ATP [cytosol] + H2O [cytosol] + Xylotriose [extracellular space] → ADP [cytosol] + H+ [cytosol] + Phosphate [cytosol] + Xylotriose [cytosol]
   Genes: k141_24_30 and k141_39_42

104. Oligo-xylan ABC transport
   ATP [cytosol] + H2O [cytosol] + Xylan (4 backbone units, 1 glcur side chain) [extracellular space] → ADP [cytosol] + H+ [cytosol] + Phosphate [cytosol] + Xylan (4 backbone units, 1 glcur side chain) [cytosol]
   Genes: k141_24_30 and k141_39_42

105. Xylobiose ABC transport
   ATP [cytosol] + H2O [cytosol] + Xylobiose [extracellular space] → ADP [cytosol] + H+ [cytosol] + Phosphate [cytosol] + Xylobiose [cytosol]
   Genes: k141_24_30 and k141_39_42

106. D-xylose transport via ABC system
   ATP [cytosol] + H2O [cytosol] + D-Xylose [extracellular space] → ADP [cytosol] + H+ [cytosol] + Phosphate [cytosol] + D-Xylose [cytosol]
   Genes: k141_12_738 or (k141_24_30 and k141_39_42)

107. D-xylose transport in via proton symport
   H+ [extracellular space] + D-Xylose [extracellular space] → H+ [cytosol] + D-Xylose [cytosol]
   Genes: k141_33_101 or k141_48_22

108. Zinc transport via ABC system, EC 3.6.3.5
   ATP [cytosol] + H2O [cytosol] + Zinc [extracellular space] → ADP [cytosol] + H+ [cytosol] + Phosphate [cytosol] + Zinc [cytosol]
   Genes: k141_2_2 or k141_2_3 or k141_39_364 or (k141_29_96 and k141_2_2)

109. Facilitated diffusion
   Folate [extracellular space] → Folate [cytosol]
   Genes: k141_24_35

110. Acetoin transport via ABC system
   R Acetoin [extracellular space] + ATP [cytosol] + H2O [cytosol] → R Acetoin [cytosol] + ADP [cytosol] + H+ [cytosol] + Phosphate [cytosol]
   Genes: k141_39_108 or (k141_12_338 and k141_1_3 and k141_24_35)

111. Acetoin efflux  via ABC system
   R Acetoin [cytosol] + ATP [cytosol] + H2O [cytosol] → R Acetoin [extracellular space] + ADP [cytosol] + H+ [cytosol] + Phosphate [cytosol]
   Genes: k141_12_338 and k141_1_3 and k141_24_35

112. Cobalt (Co+2) transport via diffusion (extracellular to cytoplasm)
   Co2+ [cytosol] ⇌ Co2+ [extracellular space]
   Genes: k141_1_392 or k141_39_430 or k141_7_32

113. Cobalt transport via ABC system
   ATP [cytosol] + Co2+ [extracellular space] + H2O [cytosol] → ADP [cytosol] + Co2+ [cytosol] + H+ [cytosol] + Phosphate [cytosol]
   Genes: k141_12_195 or k141_24_13 or k141_31_92 or k141_5_117

114. Copper transport via ABC system, EC 3.6.3.4
   ATP [cytosol] + Copper [extracellular space] + H2O [cytosol] → ADP [cytosol] + Copper [cytosol] + H+ [cytosol] + Phosphate [cytosol]
   Genes: k141_12_236

115. Copper export via ATPase, EC 3.6.3.4
   ATP [cytosol] + Copper [cytosol] + H2O [cytosol] → ADP [cytosol] + Copper [extracellular space] + H+ [cytosol] + Phosphate [cytosol]
   Genes: k141_12_236

116. LACLt2
   L-Lactate [extracellular space] ⇌ L-Lactate [cytosol]
   Genes: k141_39_19

117. Malate HNa lactate antiporter
   2 H+ [extracellular space] + L-Lactate [cytosol] + L-Malate [extracellular space] + Sodium [cytosol] → 2 H+ [cytosol] + L-Lactate [extracellular space] + L-Malate [cytosol] + Sodium [extracellular space]
   Genes: k141_39_257

118. D-methionine transport via ABC system
   ATP [cytosol] + H2O [cytosol] + D-Methionine [extracellular space] → ADP [cytosol] + H+ [cytosol] + D-Methionine [cytosol] + Phosphate [cytosol]
   Genes: k141_1_134 or k141_39_108 or k141_5_287 or k141_5_9 or (k141_14_110 and k141_5_10)

119. Methionine antiporter
   H+ [extracellular space] + D-Methionine [cytosol] → H+ [cytosol] + D-Methionine [extracellular space]
   Genes: k141_12_818

120. Magnesium transport via ABC system, EC 3.6.3.2
   ATP [cytosol] + H2O [cytosol] + Magnesium [extracellular space] → ADP [cytosol] + H+ [cytosol] + Magnesium [cytosol] + Phosphate [cytosol]
   Genes: k141_1_392 or k141_1_468

121. Magnesium transport in/out via permease (no H+)
   Magnesium [cytosol] ⇌ Magnesium [extracellular space]
   Genes: k141_1_392 or k141_21_98 or k141_29_46 or k141_39_430 or k141_7_32

122. Manganese transport via ABC system, EC 3.6.3.35
   ATP [cytosol] + H2O [cytosol] + Manganese [extracellular space] → ADP [cytosol] + H+ [cytosol] + Manganese [cytosol] + Phosphate [cytosol]
   Genes: k141_2_2 or k141_5_21 or (k141_29_96 and k141_2_2)

123. Mn2t
   2 H+ [extracellular space] + Manganese [cytosol] → 2 H+ [cytosol] + Manganese [extracellular space]
   Genes: k141_12_672

124. Manganese transport in via proton symport
   H+ [extracellular space] + Manganese [extracellular space] → H+ [cytosol] + Manganese [cytosol]
   Genes: k141_12_672

125. Molybdate transport via ABC system, EC 3.6.3.29
   ATP [cytosol] + H2O [cytosol] + Molybdate [extracellular space] → ADP [cytosol] + H+ [cytosol] + Molybdate [cytosol] + Phosphate [cytosol]
   Genes: k141_5_88

126. T06232b, EC 3.6.3.29
   ATP [cytosol] + H2O [cytosol] + Molybdate [cytosol] → ADP [cytosol] + H+ [cytosol] + Molybdate [extracellular space] + Phosphate [cytosol]
   Genes: k141_5_88

127. Nickel transport via ABC system, EC 3.6.3.24
   ATP [cytosol] + H2O [cytosol] + Nickel [extracellular space] → ADP [cytosol] + H+ [cytosol] + Nickel [cytosol] + Phosphate [cytosol]
   Genes: k141_1_134 or k141_24_30

128. Nickel transport in/out via permease(noH+)
   Nickel [cytosol] ⇌ Nickel [extracellular space]
   Genes: k141_39_430

129. D-ribose transport via ABC system, EC 3.6.3.17
   ATP [cytosol] + H2O [cytosol] + D-Ribose [extracellular space] → ADP [cytosol] + H+ [cytosol] + Phosphate [cytosol] + D-Ribose [cytosol]
   Genes: k141_12_738 or k141_39_42

130. D ribose transport out via ABC system
   ATP [cytosol] + H2O [cytosol] + D-Ribose [cytosol] → ADP [cytosol] + H+ [cytosol] + Phosphate [cytosol] + D-Ribose [extracellular space]
   Genes: k141_39_42